Path2Models BMID000000140637: Glucosinolate biosynthesis
Organism: Flavobacterium johnsoniae (strain ATCC 17061 / DSM 2064 / UW101)
3 reactions and 4 genes.
The model assigns no subsystems; reactions are grouped by the KEGG pathway of their KEGG reaction, so a group may be only a fragment of its pathway. Arrows are two-way because the pipeline did not curate directions.

1. L-Valine:2-oxoglutarate aminotransferase (MNXR32586_i), EC 2.6.1.42, 2.6.1.6
   3-methyl-2-oxobutanoate + L-glutamate ⇌ L-valine zwitterion + 2-oxoglutarate  (intracellular)
   Genes: FJOH_RS00775 [Fjoh_0141] or FJOH_RS24630 [Fjoh_4770] or FJOH_RS11475 [Fjoh_2201] or MetaCyc_GIXN_4848_MONOMER

2. L-Isoleucine:2-oxoglutarate aminotransferase (MNXR31743_i), EC 2.6.1.42, 2.6.1.67
   2-oxoglutarate + L-isoleucine zwitterion ⇌ (S)-3-methyl-2-oxovalerate + L-glutamate  (intracellular)
   Genes: FJOH_RS00775 [Fjoh_0141] or FJOH_RS24630 [Fjoh_4770] or FJOH_RS11475 [Fjoh_2201] or MetaCyc_GIXN_4848_MONOMER

3. L-Leucine:2-oxoglutarate aminotransferase (MNXR31792_i), EC 2.6.1.42, 2.6.1.6, 2.6.1.67
   4-methyl-2-oxopentanoate + L-glutamate ⇌ L-leucine zwitterion + 2-oxoglutarate  (intracellular)
   Genes: FJOH_RS00775 [Fjoh_0141] or FJOH_RS24630 [Fjoh_4770] or FJOH_RS11475 [Fjoh_2201] or MetaCyc_GIXN_4848_MONOMER

Genes: FJOH_RS00775, FJOH_RS24630, FJOH_RS11475, MetaCyc_GIXN_4848_MONOMER